propanoyl-CoA degradation II in an organism or community that the file does not name
Subsystem of filtered-Reactions.tbl (DriesClose/Validation-PaRMMoSaHN), a genome-scale metabolic model of an organism or community that the file does not name. It holds 5 reactions and 1 gene.

reaction | equation | compartment | EC | gene rule | PMID
acyl-CoA oxidase (octadecanoyl-CoA), peroxisomal | H+ + O2 + strcoa -> H2O2 + (2E)-Octadecenoyl-CoA | cytosol | 1.3.3.6 | EGBHEG_25185 | -
acyl-CoA oxidase (hexadecanoyl-CoA), peroxisomal | O2 + Palmitoyl-CoA -> H2O2 + (2E)-Hexadecenoyl-CoA | cytosol | 1.3.3.6 | EGBHEG_25185 | -
acyl-CoA oxidase | O2 + Myristoyl-CoA -> H2O2 + (2E)-Tetradecenoyl-CoA | cytosol | 1.3.3.6 | EGBHEG_25185 | -
acyl-CoA oxidase (dodecanoyl-CoA), peroxisomal | O2 + Lauroyl-CoA -> H2O2 + (2E)-Dodecenoyl-CoA | cytosol | 1.3.3.6 | EGBHEG_25185 | -
acyl-CoA oxidase (decanoyl-CoA), peroxisomal | O2 + Decanoyl-CoA -> H2O2 + (2E)-Decenoyl-CoA | cytosol | 1.3.3.6 | EGBHEG_25185 | -